One subsystem of CG (cumbof/muODE), a genome-scale metabolic model of an organism or community that the file does not name: 7 reactions and 4 genes.

- NADP + 5-10-Methylenetetrahydrofolate <-> NADPH + 5-10-Methenyltetrahydrofolate in the cytosol. 5,10-methylenetetrahydrofolate:NADP+ oxidoreductase (EC 1.5.1.5), encoded by CP102272_1_1413. KEGG R01220; MetaNetX MNXR101749.
- H2O + 5-10-Methenyltetrahydrofolate <-> H+ + 10-Formyltetrahydrofolate in the cytosol. 5,10-Methenyltetrahydrofolate 5-hydrolase(decyclizing) (EC 3.5.4.9), encoded by CP102272_1_1413. KEGG R01655; MetaNetX MNXR101748.
- H+ + Acetyl-CoA + H4MPT -> CoA + CO + 5-Methyl-H4MPT in the cytosol. carbon monoxide dehydrogenase/acetyl-CoA synthase (CODH/ACS) (EC 1.2.7.4), encoded by CP102272_1_901. Closed in the default model.
- H2O + 2 Oxidizedferredoxin + CO <-> 3 H+ + CO2 + 2 Reducedferredoxin in the cytosol. carbon-monoxide,water:ferredoxin oxidoreductase (EC 1.2.7.4), encoded by CP102272_1_901. KEGG R07157; MetaNetX MNXR110856.
- H+ + CO2 + 2 Reducedferredoxin -> Formate + 2 Oxidizedferredoxin in the cytosol. formate dehydrogenase (ferredoxin) (EC 1.17.98.4), encoded by CP102272_1_2655.
- ATP + Formate + Tetrahydrofolate -> Phosphate + ADP + 10-Formyltetrahydrofolate in the cytosol. Formate:tetrahydrofolate ligase (ADP-forming) (EC 6.3.4.3), encoded by CP102272_1_3280. KEGG R00943; MetaNetX MNXR99672.
- H+ + Formate -> CO2 + H2 in the cytosol. formate dehydrogenase (hydrogenase) (EC 1.17.98.4), encoded by CP102272_1_2655.

Genes: CP102272_1_3280, CP102272_1_1413, CP102272_1_901, CP102272_1_2655

Subsystem: LWP-GS